1261071.4 (emmamglass/bacterialvaginosis_interactions): Pyrimidine metabolism
Organism: Gardnerella vaginalis JCP8522
36 reactions and 36 genes.
The model file names no subsystems; reactions are grouped by the subsystem or pathway that their identifiers have in BiGG, VMH, KEGG or MetaCyc, so a group may be only a fragment of its pathway.
Identifiers like pas:Pars_2202 are KEGG genes, often of other species, which seem to stand in for this genome's matching genes.

1. P1,P4-Bis(5'-Uridyl)-Tetraphosphate Uridylohydrolase (rxn00714_c), EC 3.6.1.17
   UppppU + H2O → UTP + UMP + H+  (cytosol)
   Genes: pas:Pars_2202

2. CTP aminohydrolase (rxn00407_c), EC 3.5.4.13
   CTP + H2O + H+ ⇌ NH3 + UTP  (cytosol)
   Genes: gvh:HMPREF9231_0072

3. CTP synthase (rxn33242_c), EC 6.3.4.2
   H2O + ATP + L-Glutamine + UTP → ADP + Phosphate + L-Glutamate + CTP + 2 H+  (cytosol)
   Genes: gvg:HMPREF0421_21084

4. Utp:Ammonia Ligase (Adp-Forming) (rxn32058_c), EC 6.3.4.2
   ATP + NH3 + UTP → ADP + Phosphate + CTP + 2 H+  (cytosol)
   Genes: gvg:HMPREF0421_21084

5. Ump Kinase (rxn32095_c), EC 2.7.4.14, 2.7.4.22, 2.7.4.4
   ATP + H+ + UMP ⇌ UDP + ADP  (cytosol)
   Genes: oek:FFI11_013145 or gvg:HMPREF0421_20809

6. Rxnqt-4150 (rxn31059_c), EC 3.1.3.5
   H2O + UMP → Phosphate + Uridine  (cytosol)
   Genes: bih:BIP78_1623

7. Uridine:Phosphate Alpha-D-Ribosyltransferase (rxn01366_c), EC 2.4.2.2, 2.4.2.3
   Uridine + Phosphate ⇌ Uracil + Ribose 1-phosphate  (cytosol)
   Genes: psyt:DSAG12_03462

8. deoxyuridine:orthophosphate 2-deoxy-D-ribosyltransferase (rxn01799_c), EC 2.4.2.1, 2.4.2.23, 2.4.2.3
   Deoxyuridine + Phosphate ⇌ deoxyribose-1-phosphate + Uracil  (cytosol)
   Genes: psyt:DSAG12_03462

9. UMP diphosphorylase (rxn29942_c), EC 2.4.2.9
   Uracil + PRPP → PPi + H+ + UMP  (cytosol)
   Genes: gvg:HMPREF0421_20089

10. dUTP:uridine 5'-phosphotransferase (rxn01679_c), EC 2.7.1.48
   Uridine + dUTP ⇌ H+ + UMP + dUDP  (cytosol)

11. dTTP:uridine 5'-phosphotransferase (rxn01516_c), EC 2.7.1.48
   Uridine + TTP ⇌ H+ + UMP + dTDP  (cytosol)

12. Thymidylate Kinase (rxn33672_c), EC 2.7.4.12, 2.7.4.13, 2.7.4.9
   ATP + H+ + dTMP ⇌ dTDP + ADP  (cytosol)
   Genes: gvg:HMPREF0421_20269

13. ATP:dUMP phosphotransferase (rxn30447_c), EC 2.7.4.4, 2.7.4.9
   ATP + H+ + dUMP ⇌ dUDP + ADP  (cytosol)
   Genes: gvg:HMPREF0421_20269

14. 2'-Deoxyuridine 5'-diphosphate:oxidized-thioredoxin (rxn30431_c), EC 1.17.4.1
   UDP + trdrd ⇌ H2O + dUDP + trdox  (cytosol)
   Genes: jpo:G7058_09485 or gva:HMPREF0424_0176 or gvh:HMPREF9231_0189 or mev:Metev_0772

15. Thioredoxin Reductase (Nadph) (rxn32758_c), EC 1.6.4.5, 1.8.1.9
   NADPH + H+ + trdox ⇌ NADP + trdrd  (cytosol)
   Genes: gvg:HMPREF0421_20118 or tsm:ASU32_13775 or cmr:Cycma_1744 or psyh:D0S48_18060

16. 2'-Deoxycytidine diphosphate:oxidized-thioredoxin 2'-oxidoreductase (rxn30430_c), EC 1.17.4.1
   CDP + trdrd ⇌ H2O + dCDP + trdox  (cytosol)
   Genes: jpo:G7058_09485 or gva:HMPREF0424_0176 or gvh:HMPREF9231_0189 or mev:Metev_0772

17. Cytidylate Kinase (rxn28376_c), EC 2.7.4.14, 2.7.4.25
   dCMP + ATP + H+ ⇌ dCDP + ADP  (cytosol)
   Genes: oek:FFI11_013145

18. 5-Methylcytosine aminohydrolase (rxn01025_c), EC 3.5.4.1
   5-Methylcytosine + H2O + H+ ⇌ Thymine + NH3  (cytosol)
   Genes: nma:NMA1129

19. Cytidylate Kinase (rxn27766_c), EC 2.7.4.14, 2.7.4.25
   CMP + ATP + H+ ⇌ CDP + ADP  (cytosol)
   Genes: oek:FFI11_013145

20. 5'-Nucleotidase (Dcmp) (rxn29952_c), EC 3.1.3.-, 3.1.3.5
   H2O + dCMP → Deoxycytidine + Phosphate  (cytosol)
   Genes: bih:BIP78_1623

21. Cytidine-5'-Monophosphate Phosphohydrolase (rxn32982_c), EC 3.1.3.5, 3.1.3.91
   H2O + CMP → Cytidine + Phosphate  (cytosol)
   Genes: bih:BIP78_1623

22. ODCase (rxn38244_c), EC 4.1.1.23
   Orotidylic acid + H+ → CO2 + UMP  (cytosol)
   Genes: gvg:HMPREF0421_20759 or gvg:HMPREF0421_20750

23. Dctp Deaminase (rxn32567_c), EC 3.5.4.13
   dCTP + H2O + H+ ⇌ dUTP + NH3  (cytosol)
   Genes: gvh:HMPREF9231_0072

24. Dutp Pyrophosphatase (rxn32257_c), EC 3.6.1.19, 3.6.1.23
   H2O + dUTP → PPi + 2 H+ + dUMP  (cytosol)
   Genes: cst:CLOST_0588 or gvg:HMPREF0421_20624 or gvh:HMPREF9231_1158

25. 5'-Nucleotidase (Dump) (rxn29956_c), EC 3.1.3.5
   dUMP + H2O → Phosphate + Deoxyuridine  (cytosol)
   Genes: bih:BIP78_1623

26. 5,10-Methylenetetrahydrofolate:dUMP C-methyltransferase (rxn32556_c), EC 2.1.1.45
   5-10-Methylenetetrahydrofolate + dUMP → dTMP + Dihydrofolate  (cytosol)
   Genes: gvg:HMPREF0421_20547

27. 5'-nucleotidase (dTMP) (rxn29955_c), EC 3.1.3.35, 3.1.3.5
   dTMP + H2O → Thymidine + Phosphate  (cytosol)
   Genes: bih:BIP78_1623

28. Cytidine-5'-Monophosphate Phosphoribohydrolase (rxn15049_c), EC 3.2.2.10
   H2O + CMP ⇌ Cytosine + alpha-D-Ribose 5-phosphate  (cytosol)
   Genes: prag:EKN56_03970

29. Cytosine aminohydrolase (rxn00717_c), EC 3.5.4.1
   Cytosine + H2O + H+ → Uracil + NH3  (cytosol)
   Genes: nma:NMA1129

30. OPRT (rxn38243_c), EC 2.4.2.10
   PPi + H+ + Orotidylic acid ⇌ PRPP + Orotate  (cytosol)
   Genes: bla:BLA_0674 or gva:HMPREF0424_0921

31. (S)-Dihydroorotate:Nad+ Oxidoreductase (rxn01361_c), EC 1.3.1.14, 1.3.3.2
   S-Dihydroorotate + NAD ⇌ Orotate + NADH + H+  (cytosol)
   Genes: gvg:HMPREF0421_20752 or tsu:Tresu_2513

32. (S)-dihydroorotate:quinone oxidoreductase (rxn31423_c), EC 1.3.5.2
   Chinone + S-Dihydroorotate ⇌ Quinol + Orotate  (cytosol)
   Genes: gvh:HMPREF9231_1161

33. CARBPSYN-RXN (rxn38060_c), EC 6.3.5.5
   H2O + 2 ATP + L-Glutamine + H2CO3 → 2 ADP + Phosphate + L-Glutamate + 2 H+ + Carbamoylphosphate  (cytosol)
   Genes: gvg:HMPREF0421_20757 or haxi:HAALTHF_04080n or gvg:HMPREF0421_20758

34. ASPCARBTRANS-RXN (rxn35448_c), EC 2.1.3.2
   L-Aspartate + Carbamoylphosphate → N-Carbamoyl-L-aspartate + Phosphate + H+  (cytosol)
   Genes: gvg:HMPREF0421_20748

35. Dihydroorotase (rxn35449_c), EC 3.5.2.3
   H+ + N-Carbamoyl-L-aspartate ⇌ H2O + S-Dihydroorotate  (cytosol)
   Genes: gvg:HMPREF0421_20749

36. ATP:pseudouridine 5'-phosphotransferase (rxn02375_c), EC 2.7.1.83
   Pseudouridine + ATP ⇌ Pseudouridine 5'-phosphate + ADP + H+  (cytosol)
   Genes: gvg:HMPREF0421_21148

Genes: pas:Pars_2202, nma:NMA1129, psyt:DSAG12_03462, gvg:HMPREF0421_20748, oek:FFI11_013145, gvg:HMPREF0421_20809, bih:BIP78_1623, gvg:HMPREF0421_20759, gvg:HMPREF0421_20750, gvg:HMPREF0421_20752, tsu:Tresu_2513, gvg:HMPREF0421_20269, gvh:HMPREF9231_0072, gvg:HMPREF0421_20118, tsm:ASU32_13775, cmr:Cycma_1744, psyh:D0S48_18060, gvg:HMPREF0421_20089, cst:CLOST_0588, gvg:HMPREF0421_20624, gvh:HMPREF9231_1158, jpo:G7058_09485, gva:HMPREF0424_0176, gvh:HMPREF9231_0189, mev:Metev_0772, gvg:HMPREF0421_20749, gvg:HMPREF0421_21084, prag:EKN56_03970, bla:BLA_0674, gva:HMPREF0424_0921, gvh:HMPREF9231_1161, gvg:HMPREF0421_20547, gvg:HMPREF0421_20757, haxi:HAALTHF_04080n, gvg:HMPREF0421_20758, gvg:HMPREF0421_21148